Butanoate metabolism in Lactobacillus paracasei subsp tolerans Lpl7
Subsystem of AGORA2 Lactobacillus paracasei subsp tolerans Lpl7, a genome-scale metabolic model of Lactobacillus paracasei subsp tolerans Lpl7, version 2.01. It holds 4 reactions and 6 genes.
Reactions are grouped by the subsystem they have in other AGORA2 strains.

- (S)-2-Acetolactate + proton → (R)-Acetoin + Carbon dioxide in the cytoplasm. acetolactate decarboxylase (EC 4.1.1.5), encoded by WP_016383272.1 or LPL7_RS01225. MetaNetX MNXR79588.
- crotonoyl-CoA(4-) + proton + Nicotinamide adenine dinucleotide - reduced ⇌ Butanoyl-CoA + Nicotinamide adenine dinucleotide in the cytoplasm. acyl-CoA dehydrogenase (butanoyl-CoA) (EC 1.3.8.1), encoded by LPL7_RS01740. MetaNetX MNXR410.
- ATP + Butyrate ⇌ ADP + Butanoyl phosphate in the cytoplasm. Butyrate kinase, reversible (EC 2.7.2.7), encoded by WP_016373023.1 or LPL7_RS13340. MetaNetX MNXR6040.
- Water + Nicotinamide adenine dinucleotide + Succinic semialdehyde ⇌ 2 proton + Nicotinamide adenine dinucleotide - reduced + Succinate in the cytoplasm. succinate-semialdehyde dehydrogenase (NAD), reversible (EC 1.2.1.16, 1.2.1.24), encoded by LPL7_RS08700. MetaNetX MNXR4909.